Exchange/demand reaction in Campylobacter jejuni subsp doylei 269 97
Subsystem of AGORA2 Campylobacter jejuni subsp doylei 269 97, a genome-scale metabolic model of Campylobacter jejuni subsp doylei 269 97, version 2.01. It holds 132 reactions and 112 genes.

1. Demand for ATP, Cytosolic
   ATP + H2O => ADP + H+ + phosphate  (cytosol)

2. DNA replication
   => DNA replication  (cytosol)
   Genes: (JJD26997_RS00005 or WP_011989424.1) and (WP_011989426.1 or JJD26997_RS00015) and unknown genes and WP_011990958.1 and unknown genes and (WP_011990971.1 or JJD26997_RS09540) and JJD26997_RS00010 and unknown gene and JJD26997_RS06160 and JJD26997_RS05010 and unknown genes and (WP_011990090.1 or WP_011990927.1 or JJD26997_RS04025 or JJD26997_RS09255 or JJD26997_RS00620) and unknown gene and (JJD26997_RS03045 or WP_011989923.1 or JJD26997_RS03945 or WP_011990072.1) and unknown gene and JJD26997_RS02640 and JJD26997_RS05995 and (JJD26997_RS03520 or WP_011990001.1)

3. Protein biosynthesis
   => Protein biosynthesis  (cytosol)
   Genes: JJD26997_RS03100 and JJD26997_RS07380 and JJD26997_RS07230 and JJD26997_RS08475 and JJD26997_RS06220 and JJD26997_RS03805 and unknown gene and JJD26997_RS05620 and JJD26997_RS02530 and JJD26997_RS09625 and JJD26997_RS09590 and unknown gene and JJD26997_RS06015 and JJD26997_RS04585 and JJD26997_RS08990 and JJD26997_RS06800 and JJD26997_RS09585 and JJD26997_RS06805 and JJD26997_RS09005 and JJD26997_RS09580 and JJD26997_RS02940 and JJD26997_RS09655 and JJD26997_RS05750 and JJD26997_RS04260 and JJD26997_RS09650 and JJD26997_RS01140 and JJD26997_RS09660 and JJD26997_RS00790 and JJD26997_RS06655 and JJD26997_RS01135 and JJD26997_RS02255 and JJD26997_RS09630 and unknown gene and JJD26997_RS06725 and JJD26997_RS09565 and JJD26997_RS09015 and (WP_011990768.1 or JJD26997_RS08275) and JJD26997_RS09615 and JJD26997_RS00465 and JJD26997_RS04265 and JJD26997_RS09635 and JJD26997_RS00470 and JJD26997_RS05800 and JJD26997_RS07570 and JJD26997_RS09575 and JJD26997_RS09640 and JJD26997_RS09620 and (WP_011989496.1 or WP_011989717.1 or JJD26997_RS00485) and JJD26997_RS09595 and JJD26997_RS08470 and JJD26997_RS06795 and JJD26997_RS06065 and JJD26997_RS04770 and JJD26997_RS09095 and JJD26997_RS02565 and JJD26997_RS09570 and JJD26997_RS07290 and JJD26997_RS01985 and JJD26997_RS09605 and JJD26997_RS06330 and JJD26997_RS07295 and JJD26997_RS06830 and JJD26997_RS09600 and JJD26997_RS06730 and JJD26997_RS09645 and JJD26997_RS02455 and JJD26997_RS09610 and JJD26997_RS03090 and JJD26997_RS02075 and JJD26997_RS06955 and JJD26997_RS06035 and JJD26997_RS09000 and JJD26997_RS03050 and JJD26997_RS08995 and JJD26997_RS07245 and JJD26997_RS01005 and JJD26997_RS03040

4. RNA transcription
   => RNA transcription  (cytosol)
   Genes: JJD26997_RS09010 and unknown gene and JJD26997_RS06905 and (JJD26997_RS03810 or WP_002853349.1) and (JJD26997_RS03655 or WP_011990023.1) and unknown genes and JJD26997_RS06020 and JJD26997_RS06790 and JJD26997_RS06785 and JJD26997_RS05685 and JJD26997_RS09240 and JJD26997_RS02090

Boundary reactions, cytosol, leaves the system: 4-Hydroxy-benzyl alcohol; 5-deoxyribose; 5-Methylthio-D-ribose; S-Adenosyl-4-methylthio-2-oxobutanoate; Sodium; Biotin; 5-Deoxyadenosine; L-homocysteine; [ThiS protein].

Boundary reactions, cytosol, both ways: 4,5-dihydroxy-2,3-pentanedione; Produced biomass; Sulfur; Thiocarboxy-[ThiS protein].

Boundary reactions, extracellular space, both ways: 2-Demethylmenaquinone 8; 7-Aminoclonazepam; chenodeoxycholate; Acetate; Adenine; Adenosylcobalamin; 2-Oxoglutarate; L-alanyl-L-aspartate; L-alanyl-L-glutamine; L-alanyl-L-glutamate; L-alanylglycine; L-alanyl-L-histidine; L-alanyl-L-leucine; L-alanyl-L-threonine; Allantoin; 7-Amino Nitrozepam; L-asparagine; arsenite; arsenate; L-aspartate; benzoate; Benzamide; calcium(2+); Cob(I)alamin; Cob(II)alamin; Cadmium; L-cysteinylglycine; Chloramphenicol; Cholate; Citrate; Chloride; Carbon dioxide; Co2+; cytosine; Cu2+; L-cysteine; Clonazepam; deoxycholic acid; glycochenodeoxycholate; Dimethyl sulfide; Dimethyl sulfoxide; Fe2+; Fe3+; Fumarate; D-Galactose; glycolaldehyde; glycocholate; D-glucose; L-glutamate; Glycine; Glycyl-L-asparagine; Glycyl-L-aspartate; Gly-Cys; Glycyl-L-glutamine; Glycyl-L-glutamate; Glycylleucine; Glycyl-L-methionine; Glycylphenylalanine; Glycylproline; Glycyl-L-tyrosine; proton; Water; Hg2+; L-isoleucine; potassium; D-lactate; L-lactate; L-leucine; L-malate; methanol; D-Methionine; L-methionine; L-methionyl-L-alanine; L-methionine-R-sulfoxide; L-Methionine Sulfoxide; magnesium; Mn2+; Menaquinone 8; Sodium; Nicotinate; Nicotinamide; Nitrosochloramphenicol; Ammonium; NMN; Nitrite; Nitrate; Nitrazepam, Benzalin, Neozepam; O2; octadecanoate (n-C18:0); oxalate(2-); Lead; p-Cresol; Protoheme; hydrogenphosphate; Pimelate; (R)-Pantothenate; Diphosphate; L-proline; Pyruvate; Riboflavin; L-serine; sulfate; Spermidine; Succinate; Taurine; taurocholate; taurochenodeoxycholate; Taurodeoxycholic acid; Thiamin; trimethylamine; Trimethylamine N-oxide; tetradecanoate (n-C14:0); uracil; L-valine; Zinc.